A KEGG organism pathway
Organism: Bacillus arachidis (Prokaryotes > Bacteria > Bacilli > Bacillus)
Projected from a reference pathway through KEGG orthologs, so not all of it need apply to this organism.
Only part of this genome's gene assignments is listed here.

Reaction sequence 1
Step 1: alpha-D-Glucose => alpha-D-Glucose 6-phosphate. ATP + alpha-D-Glucose <=> ADP + alpha-D-Glucose 6-phosphate (R01786, EC 2.7.1.2). Catalysed by glucokinase: QRY57_21060.
Step 2: alpha-D-Glucose 6-phosphate <=> D-Fructose 6-phosphate (R13199, EC 5.3.1.9). Catalysed by glucose-6-phosphate isomerase: QRY57_24105.
Step 3: D-Fructose 6-phosphate => D-Fructose 1,6-bisphosphate. ATP + D-Fructose 6-phosphate <=> ADP + D-Fructose 1,6-bisphosphate (R00756, EC 2.7.1.11). Catalysed by 6-phosphofructokinase 1: pfkA (QRY57_22615).
Step 4: D-Fructose 1,6-bisphosphate <=> Glycerone phosphate + D-Glyceraldehyde 3-phosphate (R01068, EC 4.1.2.13). Catalysed by fructose-bisphosphate aldolase, class II: QRY57_26210.
Step 5: Glycerone phosphate <=> D-Glyceraldehyde 3-phosphate. D-Glyceraldehyde 3-phosphate <=> Glycerone phosphate (R01015, EC 5.3.1.1). Catalysed by triosephosphate isomerase (TIM): tpiA (QRY57_25085).
Step 6: D-Glyceraldehyde 3-phosphate <=> 3-Phospho-D-glyceroyl phosphate. D-Glyceraldehyde 3-phosphate + Orthophosphate + NAD+ <=> 3-Phospho-D-glyceroyl phosphate + NADH + H+ (R01061, EC 1.2.1.12, 1.2.1.59). Catalysed by glyceraldehyde 3-phosphate dehydrogenase (phosphorylating): gap (QRY57_25095); glyceraldehyde-3-phosphate dehydrogenase (NAD(P)+) (phosphorylating): QRY57_22530. Alternatively: D-Glyceraldehyde 3-phosphate + Orthophosphate + NADP+ <=> 3-Phospho-D-glyceroyl phosphate + NADPH + H+ (R01063, EC 1.2.1.59). Catalysed by glyceraldehyde-3-phosphate dehydrogenase (NAD(P)+) (phosphorylating): QRY57_22530.
Step 7: 3-Phospho-D-glyceroyl phosphate <=> 3-Phospho-D-glycerate. ATP + 3-Phospho-D-glycerate <=> ADP + 3-Phospho-D-glyceroyl phosphate (R01512, EC 2.7.2.3). Catalysed by phosphoglycerate kinase: QRY57_25090.
Step 8: 3-Phospho-D-glycerate <=> 2-Phospho-D-glycerate. 2-Phospho-D-glycerate <=> 3-Phospho-D-glycerate (R01518, EC 5.4.2.11, 5.4.2.12). Catalysed by 2,3-bisphosphoglycerate-dependent phosphoglycerate mutase: QRY57_09960, gpmA (QRY57_13250), QRY57_15175, QRY57_15740, QRY57_24525; 2,3-bisphosphoglycerate-independent phosphoglycerate mutase: gpmI (QRY57_25080); 2,3-bisphosphoglycerate-dependent phosphoglycerate mutase: QRY57_13070.
Step 9: 2-Phospho-D-glycerate <=> Phosphoenolpyruvate. 2-Phospho-D-glycerate <=> Phosphoenolpyruvate + H2O (R00658, EC 4.2.1.11). Catalysed by enolase 1/2/3: eno (QRY57_25075).
Step 10: Phosphoenolpyruvate => Pyruvate. ATP + Pyruvate <=> ADP + Phosphoenolpyruvate (R00200, EC 2.7.1.40). Catalysed by pyruvate kinase: QRY57_18205, pyk (QRY57_22610).

Reaction sequence 2
Step 1: Acetyl-CoA + Oxaloacetate <=> Citrate. Citrate + CoA <=> Acetyl-CoA + H2O + Oxaloacetate (R00351, EC 2.3.3.1, 2.3.3.5). Catalysed by citrate synthase: mmgD (QRY57_12885); 2-methylcitrate synthase: citZ (QRY57_22590).
Step 2: Citrate => Isocitrate. Citrate <=> cis-Aconitate + H2O (R01325, EC 4.2.1.3). Catalysed by aconitate hydratase A / 2-methylisocitrate dehydratase: acnA (QRY57_17735). Then: Isocitrate <=> cis-Aconitate + H2O (R01900, EC 4.2.1.3). Catalysed by aconitate hydratase A / 2-methylisocitrate dehydratase: acnA. Alternatively: Citrate <=> Isocitrate (R01324, EC 4.2.1.3). Catalysed by aconitate hydratase A / 2-methylisocitrate dehydratase: acnA.
Step 3: Isocitrate => 2-Oxoglutarate. Isocitrate + NADP+ <=> Oxalosuccinate + NADPH + H+ (R01899, EC 1.1.1.42). Catalysed by isocitrate dehydrogenase: icd (QRY57_22585). Then: Oxalosuccinate <=> 2-Oxoglutarate + CO2 (R00268, EC 1.1.1.42). Catalysed by isocitrate dehydrogenase: icd. Alternatively: Isocitrate + NADP+ <=> 2-Oxoglutarate + CO2 + NADPH + H+ (R00267, EC 1.1.1.42). Catalysed by isocitrate dehydrogenase: icd.
Step 4: 2-Oxoglutarate + Enzyme N6-(lipoyl)lysine => [Dihydrolipoyllysine-residue succinyltransferase] S-succinyldihydrolipoyllysine. 2-Oxoglutarate + Thiamin diphosphate <=> 3-Carboxy-1-hydroxypropyl-ThPP + CO2 (R00621, EC 1.2.4.2). Catalysed by 2-oxoglutarate dehydrogenase E1 component: QRY57_08005. Then: 3-Carboxy-1-hydroxypropyl-ThPP + Enzyme N6-(lipoyl)lysine <=> [Dihydrolipoyllysine-residue succinyltransferase] S-succinyldihydrolipoyllysine + Thiamin diphosphate (R03316, EC 1.2.4.2). Catalysed by 2-oxoglutarate dehydrogenase E1 component: QRY57_08005. Alternatively: 2-Oxoglutarate + Enzyme N6-(lipoyl)lysine <=> [Dihydrolipoyllysine-residue succinyltransferase] S-succinyldihydrolipoyllysine + CO2 (R01700, EC 1.2.4.2). Catalysed by 2-oxoglutarate dehydrogenase E1 component: QRY57_08005.
Step 5: [Dihydrolipoyllysine-residue succinyltransferase] S-succinyldihydrolipoyllysine => Succinyl-CoA + Enzyme N6-(dihydrolipoyl)lysine. Succinyl-CoA + Enzyme N6-(dihydrolipoyl)lysine <=> CoA + [Dihydrolipoyllysine-residue succinyltransferase] S-succinyldihydrolipoyllysine (R02570, EC 2.3.1.61). Catalysed by 2-oxoglutarate dehydrogenase E2 component (dihydrolipoamide succinyltransferase): odhB (QRY57_08000).
Step 6: Enzyme N6-(dihydrolipoyl)lysine => Enzyme N6-(lipoyl)lysine. Enzyme N6-(dihydrolipoyl)lysine + NAD+ <=> Enzyme N6-(lipoyl)lysine + NADH + H+ (R07618, EC 1.8.1.4). Catalysed by dihydrolipoyl dehydrogenase: lpdA (QRY57_19620), lpdA (QRY57_20615).
- Alternative to steps 4-5: 2-Oxoglutarate <=> Succinyl-CoA. 2 Reduced ferredoxin + Succinyl-CoA + CO2 + 2 H+ <=> 2 Oxidized ferredoxin + 2-Oxoglutarate + CoA (R01197, EC 1.2.7.11, 1.2.7.3). Catalysed by 2-oxoglutarate/2-oxoacid ferredoxin oxidoreductase subunit alpha: QRY57_18535; 2-oxoglutarate/2-oxoacid ferredoxin oxidoreductase subunit beta: QRY57_18530.
Step 7: Succinyl-CoA <=> Succinate. ATP + Succinate + CoA <=> ADP + Orthophosphate + Succinyl-CoA (R00405, EC 6.2.1.5). Catalysed by succinyl-CoA synthetase alpha subunit: sucD (QRY57_18945); succinyl-CoA synthetase beta subunit: sucC (QRY57_18950).
Step 8: Succinate <=> Fumarate. Quinone + Succinate <=> Hydroquinone + Fumarate (R02164, EC 1.3.5.1). Catalysed by succinate dehydrogenase flavoprotein subunit: sdhA (QRY57_22200); succinate dehydrogenase iron-sulfur subunit: sdhB (QRY57_22195); succinate dehydrogenase cytochrome b subunit: sdhC (QRY57_22205).
Step 9: Fumarate <=> (S)-Malate. (S)-Malate <=> Fumarate + H2O (R01082, EC 4.2.1.2). Catalysed by fumarate hydratase, class I: fumA (QRY57_04125); fumarate hydratase, class II: fumC (QRY57_10075).
Step 10: (S)-Malate => Oxaloacetate. (S)-Malate + NAD+ <=> Oxaloacetate + NADH + H+ (R00342, EC 1.1.1.37). Catalysed by malate dehydrogenase: mdh (QRY57_22580). Alternatively: (S)-Malate + Quinone <=> Oxaloacetate + Hydroquinone (R00361, EC 1.1.5.4). Catalysed by malate dehydrogenase (quinone): QRY57_16325.

Reaction sequence 3 (genes listed for only part of it)
Step 1: Oxaloacetate + Propanoyl-CoA <=> 2-Methylcitrate. 2-Methylcitrate + CoA <=> Propanoyl-CoA + Oxaloacetate + H2O (R00931, EC 2.3.3.5). Catalysed by 2-methylcitrate synthase: citZ.
Step 2: 2-Methylcitrate => 2-Methyl-trans-aconitate. Reaction R11263.
Step 3: 2-Methyl-trans-aconitate => (Z)-But-2-ene-1,2,3-tricarboxylate. Reaction R11264.
- Alternative to steps 2-3: 2-Methylcitrate => (Z)-But-2-ene-1,2,3-tricarboxylate. 2-Methylcitrate <=> (Z)-But-2-ene-1,2,3-tricarboxylate + H2O (R04424, EC 4.2.1.79). Catalysed by 2-methylcitrate dehydratase: prpD (QRY57_12890).
Step 4: (Z)-But-2-ene-1,2,3-tricarboxylate <=> (2S,3R)-3-Hydroxybutane-1,2,3-tricarboxylate. (2S,3R)-3-Hydroxybutane-1,2,3-tricarboxylate <=> (Z)-But-2-ene-1,2,3-tricarboxylate + H2O (R04425, EC 4.2.1.99). Catalysed by aconitate hydratase A / 2-methylisocitrate dehydratase: acnA.
Step 5: (2S,3R)-3-Hydroxybutane-1,2,3-tricarboxylate <=> Succinate. (2S,3R)-3-Hydroxybutane-1,2,3-tricarboxylate <=> Pyruvate + Succinate (R00409, EC 4.1.3.30). Catalysed by isocitrate/methylisocitrate lyase: aceA (QRY57_07315); methylisocitrate lyase: prpB (QRY57_12895).
Step 6: Succinate <=> Fumarate. Reaction R02164 (sdhA, sdhB, sdhC), as in step 8 of reaction sequence 2.
Step 7: Fumarate <=> (S)-Malate. Reaction R01082 (fumA, fumC), as in step 9 of reaction sequence 2.
Step 8: (S)-Malate => Oxaloacetate. Reaction R00342 (mdh), as in step 10 of reaction sequence 2. Alternatively: Reaction R00361 (QRY57_16325), as in step 10 of reaction sequence 2.

Reaction sequence 4
Step 1: D-Fructose 6-phosphate + D-Glyceraldehyde 3-phosphate <=> D-Erythrose 4-phosphate + D-Xylulose 5-phosphate (R01067, EC 2.2.1.1). Catalysed by transketolase: tkt (QRY57_18175).
Step 2: D-Erythrose 4-phosphate + D-Fructose 6-phosphate <=> Sedoheptulose 7-phosphate + D-Glyceraldehyde 3-phosphate. Sedoheptulose 7-phosphate + D-Glyceraldehyde 3-phosphate <=> D-Erythrose 4-phosphate + D-Fructose 6-phosphate (R08575, EC 2.2.1.2). Catalysed by transaldolase: fsa (QRY57_05145).
Step 3: Sedoheptulose 7-phosphate + D-Glyceraldehyde 3-phosphate <=> D-Ribose 5-phosphate + D-Xylulose 5-phosphate (R01641, EC 2.2.1.1). Catalysed by transketolase: tkt.
Step 4: D-Xylulose 5-phosphate <=> D-Ribulose 5-phosphate. D-Ribulose 5-phosphate <=> D-Xylulose 5-phosphate (R01529, EC 5.1.3.1). Catalysed by ribulose-phosphate 3-epimerase: rpe (QRY57_19075).
Step 5: D-Ribulose 5-phosphate <=> D-Ribose 5-phosphate. D-Ribose 5-phosphate <=> D-Ribulose 5-phosphate (R01056, EC 5.3.1.6). Catalysed by ribose 5-phosphate isomerase A: rpiA (QRY57_14195); ribose 5-phosphate isomerase B: rpiB (QRY57_26120).

Reaction sequence 5
Step 1: Acetyl-CoA + Oxaloacetate <=> Citrate. Reaction R00351 (mmgD, citZ), as in step 1 of reaction sequence 2.
Step 2: Citrate => cis-Aconitate. Reaction R01325 (acnA), as in step 2 of reaction sequence 2.
Step 3: cis-Aconitate => Isocitrate. Reaction R01900 (acnA), as in step 2 of reaction sequence 2.
Step 4: Isocitrate => Glyoxylate. Isocitrate <=> Succinate + Glyoxylate (R00479, EC 4.1.3.1). Catalysed by isocitrate/methylisocitrate lyase: aceA.
Step 5: Acetyl-CoA + Glyoxylate <=> (S)-Malate. (S)-Malate + CoA <=> Acetyl-CoA + H2O + Glyoxylate (R00472, EC 2.3.3.9). Catalysed by malate synthase: aceB (QRY57_07310).
Step 6: (S)-Malate <=> Oxaloacetate. Reaction R00342 (mdh), as in step 10 of reaction sequence 2.

Reaction sequence 6
Step 1: Glycine + Lipoylprotein <=> [Protein]-S8-aminomethyldihydrolipoyllysine + CO2 (R03425, EC 1.4.4.2). Catalysed by glycine cleavage system P protein (glycine dehydrogenase) subunit 1: gcvPA (QRY57_03400), gcvPA (QRY57_20895); glycine cleavage system P protein (glycine dehydrogenase) subunit 2: gcvPB (QRY57_03405), gcvPB (QRY57_20890).
Step 2: [Protein]-S8-aminomethyldihydrolipoyllysine + Tetrahydrofolate <=> Dihydrolipoylprotein + 5,10-Methylenetetrahydrofolate + Ammonia (R04125, EC 2.1.2.10). Catalysed by glycine cleavage system T protein (aminomethyltransferase): gcvT (QRY57_20900).
Step 3: Dihydrolipoylprotein => Lipoylprotein. Dihydrolipoylprotein + NAD+ <=> Lipoylprotein + NADH + H+ (R03815, EC 1.8.1.4). Catalysed by dihydrolipoyl dehydrogenase: lpdA.
Step 4: From the substrate of step 2: Glycine + Tetrahydrofolate => Ammonia + 5,10-Methylenetetrahydrofolate. Glycine + Tetrahydrofolate + NAD+ <=> 5,10-Methylenetetrahydrofolate + Ammonia + CO2 + NADH + H+ (R01221, EC 1.4.1.27). Catalysed by glycine cleavage system P protein (glycine dehydrogenase) subunit 1: gcvPA; glycine cleavage system P protein (glycine dehydrogenase) subunit 2: gcvPB; dihydrolipoyl dehydrogenase: lpdA; glycine cleavage system T protein (aminomethyltransferase): gcvT; glycine cleavage system H protein: gcvH (QRY57_24635).

Reaction sequence 7
Step 1: L-Serine => O-Acetyl-L-serine. L-Serine + Acetyl-CoA <=> O-Acetyl-L-serine + CoA (R00586, EC 2.3.1.30). Catalysed by serine O-acetyltransferase: cysE (QRY57_02205).
Step 2: O-Acetyl-L-serine + Hydrogen sulfide => L-Cysteine. O-Acetyl-L-serine + Hydrogen sulfide <=> L-Cysteine + Acetate (R00897, EC 2.5.1.47). Catalysed by cysteine synthase: QRY57_00620, cysK (QRY57_02030), cysK (QRY57_10320).

Reaction sequence 8
Step 1: Acetyl-CoA <=> Acetyl phosphate. Acetyl-CoA + Orthophosphate <=> CoA + Acetyl phosphate (R00230, EC 2.3.1.8). Catalysed by phosphate acetyltransferase: pta (QRY57_26445); putative phosphotransacetylase: QRY57_14580.
Step 2: Acetyl phosphate <=> Acetate. ATP + Acetate <=> ADP + Acetyl phosphate (R00315, EC 2.7.2.1). Catalysed by acetate kinase: QRY57_22800.

Reaction sequence 9 (genes listed for only part of it)
Step 1: CO2 + D-Ribulose 1,5-bisphosphate => 3-Phospho-D-glycerate. Reaction R00024.
Step 2: 3-Phospho-D-glycerate <=> 3-Phospho-D-glyceroyl phosphate. Reaction R01512 (QRY57_25090), as in step 7 of reaction sequence 1.
Step 3: 3-Phospho-D-glyceroyl phosphate <=> D-Glyceraldehyde 3-phosphate. Reaction R01061 (gap, QRY57_22530), as in step 6 of reaction sequence 1. Alternatively: Reaction R01063 (QRY57_22530), as in step 6 of reaction sequence 1.
Step 4: D-Glyceraldehyde 3-phosphate <=> Glycerone phosphate. Reaction R01015 (tpiA), as in step 5 of reaction sequence 1.
Step 5: D-Glyceraldehyde 3-phosphate + Glycerone phosphate <=> D-Fructose 1,6-bisphosphate. Reaction R01068 (QRY57_26210), as in step 4 of reaction sequence 1.
Step 6: D-Fructose 1,6-bisphosphate => D-Fructose 6-phosphate. D-Fructose 1,6-bisphosphate + H2O <=> D-Fructose 6-phosphate + Orthophosphate (R00762, EC 3.1.3.11). Catalysed by fructose-1,6-bisphosphatase II: glpX (QRY57_24490), glpX (QRY57_26200).
Step 7: D-Fructose 6-phosphate + D-Glyceraldehyde 3-phosphate <=> D-Erythrose 4-phosphate + D-Xylulose 5-phosphate. Reaction R01067 (tkt), as in step 1 of reaction sequence 4.
Step 8: D-Erythrose 4-phosphate + Glycerone phosphate => Sedoheptulose 1,7-bisphosphate. Sedoheptulose 1,7-bisphosphate <=> Glycerone phosphate + D-Erythrose 4-phosphate (R01829, EC 4.1.2.13). Catalysed by fructose-bisphosphate aldolase, class II: QRY57_26210.
Step 9: From the product of step 7: D-Erythrose 4-phosphate + D-Fructose 6-phosphate <=> Sedoheptulose 7-phosphate + D-Glyceraldehyde 3-phosphate. Reaction R08575 (fsa), as in step 2 of reaction sequence 4.
Step 10: From the product of step 8: Sedoheptulose 1,7-bisphosphate => Sedoheptulose 7-phosphate. Reaction R01845.
Step 11: Sedoheptulose 7-phosphate + D-Glyceraldehyde 3-phosphate <=> D-Ribose 5-phosphate + D-Xylulose 5-phosphate. Reaction R01641 (tkt), as in step 3 of reaction sequence 4.
Step 12: D-Ribose 5-phosphate <=> D-Ribulose 5-phosphate. Reaction R01056 (rpiA, rpiB), as in step 5 of reaction sequence 4.
Step 13: From the product of step 11: D-Xylulose 5-phosphate <=> D-Ribulose 5-phosphate. Reaction R01529 (rpe), as in step 4 of reaction sequence 4.
Step 14: D-Ribulose 5-phosphate => D-Ribulose 1,5-bisphosphate. Reaction R01523.

Reaction sequence 10 (genes listed for only part of it)
Step 1: beta-D-Glucose 6-phosphate => D-Glucono-1,5-lactone 6-phosphate. beta-D-Glucose 6-phosphate + NADP+ <=> D-Glucono-1,5-lactone 6-phosphate + NADPH + H+ (R02736, EC 1.1.1.363, 1.1.1.49). Catalysed by glucose-6-phosphate 1-dehydrogenase: zwf (QRY57_25315). Alternatively: beta-D-Glucose 6-phosphate + NAD+ <=> D-Glucono-1,5-lactone 6-phosphate + NADH + H+ (R10907, EC 1.1.1.363). Catalysed by glucose-6-phosphate 1-dehydrogenase: zwf.
Step 2: D-Glucono-1,5-lactone 6-phosphate => 6-Phospho-D-gluconate. Reaction R02035.
Step 3: 6-Phospho-D-gluconate => D-Ribulose 5-phosphate. 6-Phospho-D-gluconate + NADP+ <=> D-Ribulose 5-phosphate + CO2 + NADPH + H+ (R01528, EC 1.1.1.44). Catalysed by 6-phosphogluconate dehydrogenase: gndA (QRY57_25325). Alternatively: 6-Phospho-D-gluconate + NAD+ <=> D-Ribulose 5-phosphate + CO2 + NADH + H+ (R10221, EC 1.1.1.343). Catalysed by 6-phosphogluconate dehydrogenase: gndA.
Step 4: D-Ribulose 5-phosphate <=> D-Xylulose 5-phosphate. Reaction R01529 (rpe), as in step 4 of reaction sequence 4.
Step 5: From the product of step 3: D-Ribulose 5-phosphate <=> D-Ribose 5-phosphate. Reaction R01056 (rpiA, rpiB), as in step 5 of reaction sequence 4.
Step 6: D-Ribose 5-phosphate + D-Xylulose 5-phosphate <=> Sedoheptulose 7-phosphate + D-Glyceraldehyde 3-phosphate. Reaction R01641 (tkt), as in step 3 of reaction sequence 4.
Step 7: Sedoheptulose 7-phosphate + D-Glyceraldehyde 3-phosphate <=> D-Erythrose 4-phosphate + D-Fructose 6-phosphate. Reaction R08575 (fsa), as in step 2 of reaction sequence 4.
Step 8: D-Erythrose 4-phosphate + D-Xylulose 5-phosphate <=> D-Fructose 6-phosphate + D-Glyceraldehyde 3-phosphate. Reaction R01067 (tkt), as in step 1 of reaction sequence 4.
Step 9: D-Fructose 6-phosphate <=> alpha-D-Glucose 6-phosphate. Reaction R13199 (QRY57_24105), as in step 2 of reaction sequence 1.
Step 10: alpha-D-Glucose 6-phosphate <=> beta-D-Glucose 6-phosphate (R02739, EC 5.3.1.9). Catalysed by glucose-6-phosphate isomerase: QRY57_24105.

Reaction sequence 11 (genes listed for only part of it)
Step 1: Acetyl-CoA <=> Pyruvate. 2 Reduced ferredoxin + Acetyl-CoA + CO2 + 2 H+ <=> 2 Oxidized ferredoxin + Pyruvate + CoA (R01196, EC 1.2.7.11). Catalysed by 2-oxoglutarate/2-oxoacid ferredoxin oxidoreductase subunit alpha: QRY57_18535; 2-oxoglutarate/2-oxoacid ferredoxin oxidoreductase subunit beta: QRY57_18530.
Step 2: Pyruvate => Phosphoenolpyruvate. Reaction R00199 or R00206.
Step 3: Phosphoenolpyruvate => Oxaloacetate. Reaction R00345.
- Alternative to steps 2-3: Pyruvate => Oxaloacetate. ATP + Pyruvate + HCO3- <=> ADP + Orthophosphate + Oxaloacetate (R00344, EC 6.4.1.1). Catalysed by pyruvate carboxylase: pyc (QRY57_19505).
Step 4: Oxaloacetate <=> (S)-Malate. Reaction R00342 (mdh), as in step 10 of reaction sequence 2.
Step 5: (S)-Malate <=> Fumarate. Reaction R01082 (fumA, fumC), as in step 9 of reaction sequence 2.
Step 6: Fumarate <=> Succinate. Reaction R02164 (sdhA, sdhB, sdhC), as in step 8 of reaction sequence 2.
Step 7: Succinate <=> Succinyl-CoA. Reaction R00405 (sucD, sucC), as in step 7 of reaction sequence 2.
Step 8: Succinyl-CoA <=> 2-Oxoglutarate. Reaction R01197 (QRY57_18535, QRY57_18530), as in the alternative to steps 4-5 of reaction sequence 2.
Step 9: 2-Oxoglutarate <=> Isocitrate. Reaction R00267 (icd), as in step 3 of reaction sequence 2.
Step 10: Isocitrate => cis-Aconitate. Reaction R01900 (acnA), as in step 2 of reaction sequence 2.
Step 11: cis-Aconitate => Citrate. Reaction R01325 (acnA), as in step 2 of reaction sequence 2.
Step 12: Citrate => (3S)-Citryl-CoA. Reaction R01322.
Step 13: (3S)-Citryl-CoA => Oxaloacetate + Acetyl-CoA. Reaction R00354.

Reaction sequence 12 (genes listed for only part of it)
Step 1: 3-Phospho-D-glycerate => 3-Phosphonooxypyruvate. 3-Phospho-D-glycerate + NAD+ <=> 3-Phosphonooxypyruvate + NADH + H+ (R01513, EC 1.1.1.95). Catalysed by D-3-phosphoglycerate dehydrogenase / 2-oxoglutarate reductase: QRY57_15615.
Step 2: 3-Phosphonooxypyruvate => O-Phospho-L-serine. O-Phospho-L-serine + 2-Oxoglutarate <=> 3-Phosphonooxypyruvate + L-Glutamate (R04173, EC 2.6.1.52). Catalysed by phosphoserine aminotransferase: serC (QRY57_15620).
Step 3: O-Phospho-L-serine => L-Serine. Reaction R00582.

Further reactions
- Acetyl-CoA => Malonyl-CoA. ATP + Acetyl-CoA + HCO3- <=> ADP + Orthophosphate + Malonyl-CoA (R00742, EC 6.4.1.2). Catalysed by acetyl-CoA carboxylase, biotin carboxylase subunit: QRY57_13310, accC (QRY57_20715); acetyl-CoA carboxylase carboxyl transferase subunit alpha: accA (QRY57_22620); acetyl-CoA carboxylase carboxyl transferase subunit beta: accD (QRY57_22625); acetyl-CoA carboxylase biotin carboxyl carrier protein: QRY57_13315, accB (QRY57_20720).
- Crotonoyl-CoA <=> (S)-3-Hydroxybutanoyl-CoA. (S)-3-Hydroxybutanoyl-CoA <=> Crotonoyl-CoA + H2O (R03026, EC 4.2.1.150). Catalysed by short-chain-enoyl-CoA hydratase: QRY57_10955, QRY57_13325.
- (S)-3-Hydroxybutanoyl-CoA <=> Acetoacetyl-CoA. (S)-3-Hydroxybutanoyl-CoA + NAD+ <=> Acetoacetyl-CoA + NADH + H+ (R01975, EC 1.1.1.35). Catalysed by 3-hydroxyacyl-CoA dehydrogenase: QRY57_24685.
- Acetoacetyl-CoA <=> Acetyl-CoA. 2 Acetyl-CoA <=> CoA + Acetoacetyl-CoA (R00238, EC 2.3.1.9). Catalysed by acetyl-CoA C-acetyltransferase: QRY57_17775, QRY57_19905.
- Acetoacetyl-CoA <=> (R)-3-Hydroxybutanoyl-CoA. (R)-3-Hydroxybutanoyl-CoA + NADP+ <=> Acetoacetyl-CoA + NADPH + H+ (R01977, EC 1.1.1.36). Catalysed by acetoacetyl-CoA reductase: QRY57_08360.
- (R)-3-Hydroxybutanoyl-CoA <=> Crotonoyl-CoA. (R)-3-Hydroxybutanoyl-CoA <=> Crotonoyl-CoA + H2O (R03027, EC 4.2.1.55). Catalysed by 3-hydroxybutyryl-CoA dehydratase: QRY57_08340, QRY57_16455.
- Hydrogen peroxide => Oxygen. 2 Hydrogen peroxide <=> Oxygen + 2 H2O (R00009, EC 1.11.1.6). Catalysed by catalase: QRY57_07470.
- Glycine => L-Serine. 5,10-Methylenetetrahydrofolate + Glycine + H2O <=> Tetrahydrofolate + L-Serine (R00945, EC 2.1.2.1). Catalysed by glycine hydroxymethyltransferase: glyA (QRY57_26110).
- (S)-Malate <=> Pyruvate. (S)-Malate + NAD+ <=> Pyruvate + CO2 + NADH + H+ (R00214, EC 1.1.1.38). Catalysed by malate dehydrogenase (oxaloacetate-decarboxylating): QRY57_04675, QRY57_10180, QRY57_22635.
- Acetate => Acetyl-CoA. ATP + Acetate + CoA <=> AMP + Diphosphate + Acetyl-CoA (R00235, EC 6.2.1.1). Catalysed by acetyl-CoA synthetase: QRY57_13335, QRY57_22840, acsA (QRY57_22925).
- Formate + Tetrahydrofolate => 10-Formyltetrahydrofolate. Tetrahydrofolate + Formate + ATP <=> ADP + Orthophosphate + 10-Formyltetrahydrofolate (R00943, EC 6.3.4.3). Catalysed by formate--tetrahydrofolate ligase: QRY57_11635.
- 10-Formyltetrahydrofolate => 5,10-Methenyltetrahydrofolate. 5,10-Methenyltetrahydrofolate + H2O <=> 10-Formyltetrahydrofolate + H+ (R01655, EC 3.5.4.9). Catalysed by methylenetetrahydrofolate dehydrogenase (NADP+) / methenyltetrahydrofolate cyclohydrolase: folD (QRY57_20700).
- 5,10-Methenyltetrahydrofolate => 5,10-Methylenetetrahydrofolate. 5,10-Methylenetetrahydrofolate + NADP+ <=> 5,10-Methenyltetrahydrofolate + NADPH (R01220, EC 1.5.1.5). Catalysed by methylenetetrahydrofolate dehydrogenase (NADP+) / methenyltetrahydrofolate cyclohydrolase: folD.
- Propanoyl-CoA => Propenoyl-CoA. Electron-transferring flavoprotein + Propanoyl-CoA <=> Reduced electron-transferring flavoprotein + Propenoyl-CoA (R04432, EC 1.3.8.1). Catalysed by butyryl-CoA dehydrogenase: acdA (QRY57_26240).
- 3-Oxopropanoate => Acetyl-CoA. 3-Oxopropanoate + CoA + NAD+ <=> Acetyl-CoA + CO2 + NADH + H+ (R00705, EC 1.2.1.18, 1.2.1.27). Catalysed by malonate-semialdehyde dehydrogenase (acetylating) / methylmalonate-semialdehyde dehydrogenase: QRY57_12915, QRY57_17270.
- 3-Oxopropanoate => Acetyl-CoA. 3-Oxopropanoate + CoA + NADP+ <=> Acetyl-CoA + CO2 + NADPH + H+ (R00706, EC 1.2.1.18). Catalysed by malonate-semialdehyde dehydrogenase (acetylating) / methylmalonate-semialdehyde dehydrogenase: QRY57_12915, QRY57_17270.
- Glycerone => Glycerone phosphate. ATP + Glycerone <=> ADP + Glycerone phosphate (R01011, EC 2.7.1.29). Catalysed by triose/dihydroxyacetone kinase / FAD-AMP lyase (cyclizing): dhaK (QRY57_06730).
- Oxaloacetate => Phosphoenolpyruvate. ATP + Oxaloacetate <=> ADP + Phosphoenolpyruvate + CO2 (R00341, EC 4.1.1.49). Catalysed by phosphoenolpyruvate carboxykinase (ATP): pckA (QRY57_23485).
- D-Ribose 5-phosphate <=> 5-Phospho-alpha-D-ribose 1-diphosphate. ATP + D-Ribose 5-phosphate <=> AMP + 5-Phospho-alpha-D-ribose 1-diphosphate (R01049, EC 2.7.6.1). Catalysed by ribose-phosphate pyrophosphokinase: QRY57_01930.
- Pyruvate => Acetyl-CoA. Pyruvate + CoA + NAD+ <=> Acetyl-CoA + CO2 + NADH + H+ (R00209, EC 1.2.1.104). Catalysed by pyruvate dehydrogenase E1 component subunit alpha: pdhA (QRY57_19635); pyruvate dehydrogenase E1 component subunit beta: pdhB (QRY57_19630); dihydrolipoyl dehydrogenase: lpdA; pyruvate dehydrogenase E2 component (dihydrolipoyllysine-residue acetyltransferase): pdhC (QRY57_19625).
- Butanoyl-CoA => Crotonoyl-CoA. Butanoyl-CoA + FAD <=> FADH2 + Crotonoyl-CoA (R01175, EC 1.3.8.1). Catalysed by butyryl-CoA dehydrogenase: acdA.
- (S)-3-Hydroxybutanoyl-CoA <=> Acetoacetyl-CoA. (S)-3-Hydroxybutanoyl-CoA + NADP+ <=> Acetoacetyl-CoA + NADPH + H+ (R01976, EC 1.1.1.157). Catalysed by 3-hydroxybutyryl-CoA dehydrogenase: QRY57_10950, QRY57_23090, QRY57_26250.
- 2-Oxoglutarate => Succinyl-CoA. 2-Oxoglutarate + CoA + NAD+ <=> Succinyl-CoA + CO2 + NADH + H+ (R08549, EC 1.2.1.105). Catalysed by 2-oxoglutarate dehydrogenase E1 component: QRY57_08005; dihydrolipoyl dehydrogenase: lpdA; 2-oxoglutarate dehydrogenase E2 component (dihydrolipoamide succinyltransferase): odhB.
- alpha-D-Glucose 6-phosphate <=> beta-D-Fructose 6-phosphate (R02740, EC 5.3.1.9). Catalysed by glucose-6-phosphate isomerase: QRY57_24105.
- L-Serine => Ammonia + Pyruvate. L-Serine <=> Pyruvate + Ammonia (R00220, EC 4.3.1.17, 4.3.1.19). Catalysed by L-serine dehydratase: sdaAA (QRY57_20480), sdaAB (QRY57_20485); threonine dehydratase: ilvA (QRY57_03875), ilvA (QRY57_10400).
- Ammonia => Carbamoyl phosphate. ATP + Ammonia + HCO3- <=> ADP + Carbamoyl phosphate + H2O (R00150, EC 2.7.2.2). Catalysed by carbamate kinase: arcC (QRY57_03810).
- Formate => CO2. Formate + NAD+ <=> H+ + CO2 + NADH (R00519, EC 1.17.1.9). Catalysed by formate dehydrogenase major subunit: fdhF (QRY57_04725).

This pathway is Carbon metabolism - Bacillus arachidis.
KEGG pathway bard01200
Class: Pathway map

Modules complete in this genome
- Cysteine biosynthesis, serine => cysteine (M00021)
- Citrate cycle, first carbon oxidation, oxaloacetate => 2-oxoglutarate (M00010)
- Citrate cycle, second carbon oxidation, 2-oxoglutarate => oxaloacetate (M00011)
- Glyoxylate cycle (M00012)
- Glycolysis, core module involving three-carbon compounds (M00002)
- PRPP biosynthesis, ribose-5P => PRPP (M00005)
- Glycolysis (Embden-Meyerhof pathway), glucose => pyruvate (M00001)
- Pentose phosphate pathway, non-oxidative phase, fructose-6P => ribose-5P (M00007)
- Citrate cycle (TCA cycle, Krebs cycle) (M00009)
- Glycine cleavage system (M00621)
- Phosphate acetyltransferase-acetate kinase pathway, acetyl-CoA => acetate (M00579)
- Pyruvate oxidation, pyruvate => acetyl-CoA (M00307)
- Methylcitrate cycle (M00982)
